AGORA2 Enterococcus faecium UAA945: Galactose metabolism
Organism: Enterococcus faecium UAA945
10 reactions and 16 genes.

reaction | equation | compartment | EC | gene rule | PMID
6PGALSZ: 6-phospho-beta-galactosidase | H2O + Lactose 6-phosphate <-> 6-Phospho-D-galactose + D-glucose | cytosol | 3.2.1.85 | - | -
6PGALSZ2i: 6-phospho-beta-galactosidase | H2O + Lactose 6-phosphate <-> 6-Phospho-D-galactose + beta D-glucose | cytosol | 3.2.1.85 | SSQ_RS15595 or SSQ_RS03915 | -
GAL6PI: galactose-6-phosphate isomerase | 6-Phospho-D-galactose <-> D-Tagatose 6-phosphate | cytosol | 5.3.1.26 | SSQ_RS15565 or SSQ_RS15570 | -
LACZ: b-galactosidase | H2O + Lactose -> D-Galactose + D-glucose | cytosol | 3.2.1.23 | SSQ_RS12020 or SSQ_RS12025 | -
GALK: Galactokinase | ATP + D-Galactose -> ADP + D-galactopyranose 1-phosphate + H+ | cytosol | 2.7.1.6 | SSQ_RS07565 | -
GALT: Galactose-1-Phosphate Uridylyltransferase | D-galactopyranose 1-phosphate + H+ + UTP <-> Diphosphate + UDP-D-galactose(2-) | cytosol | 2.7.7.10, 2.7.7.64 | SSQ_RS11535 | -
UDPG4E: UDPglucose 4-Epimerase | UDPglucose <-> UDP-D-galactose(2-) | cytosol | 5.1.3.2 | SSQ_RS10695 or SSQ_RS11530 or SSQ_RS15310 | -
UGLT: UDPglucose-Hexose-1-Phosphate Uridylyltransferase | D-galactopyranose 1-phosphate + UDPglucose <-> D-Glucose 1-phosphate + UDP-D-galactose(2-) | cytosol | 2.7.7.12 | - | -
GALU: UTP-Glucose-1-Phosphate Uridylyltransferase | D-Glucose 1-phosphate + H+ + UTP <-> Diphosphate + UDPglucose | cytosol | 2.7.7.9 | SSQ_RS10460 or SSQ_RS07295 | -
TGBPA: Tagatose-bisphosphate aldolase | D-Tagatose 1,6-biphosphate <-> Dihydroxyacetone phosphate + Glyceraldehyde 3-phosphate | cytosol | 4.1.2.40 | SSQ_RS10755 or SSQ_RS15615 or SSQ_RS15580 | -